Pathway: Glycerophospholipid metabolism - Rhodococcus sp. H-CA8f
KEGG pathway rhoh00564
Organism: Rhodococcus sp. H-CA8f (Prokaryotes > Bacteria > Actinomycetota > Rhodococcus)
Projected from a reference pathway through KEGG orthologs, so not all of it need apply to this organism.
Only part of this genome's gene assignments is listed here.
Class: Metabolism > Lipid metabolism

## Phosphatidylethanolamine (PE) biosynthesis, PA => PS => PE (module M00093, complete in this genome)
1. Phosphatidate => CDP-diacylglycerol. CTP + Phosphatidate <=> Diphosphate + CDP-diacylglycerol (R01799, EC 2.7.7.41). Catalysed by phosphatidate cytidylyltransferase: CPI83_17160.
2. CDP-diacylglycerol => Phosphatidylserine. CDP-diacylglycerol + L-Serine <=> CMP + Phosphatidylserine (R01800, EC 2.7.8.8). Catalysed by CDP-diacylglycerol---serine O-phosphatidyltransferase: CPI83_21600.
3. Phosphatidylserine => Phosphatidylethanolamine. Phosphatidylserine <=> Phosphatidylethanolamine + CO2 (R02055, EC 4.1.1.65). Catalysed by phosphatidylserine decarboxylase: CPI83_21595.

## Further reactions
  1,2-Diacyl-sn-glycerol => Phosphatidate. ATP + 1,2-Diacyl-sn-glycerol <=> ADP + Phosphatidate (R02240, EC 2.7.1.107). Catalysed by diacylglycerol kinase (ATP): CPI83_05265.
  Phosphatidylcholine => Choline phosphate + 1,2-Diacyl-sn-glycerol. Phosphatidylcholine + H2O <=> 1,2-Diacyl-sn-glycerol + Choline phosphate (R01312, EC 3.1.4.3). Catalysed by phospholipase C: CPI83_01725.
  sn-Glycero-3-phosphocholine => sn-Glycerol 3-phosphate + Choline. sn-Glycero-3-phosphocholine + H2O <=> Choline + sn-Glycerol 3-phosphate (R01030, EC 3.1.4.46). Catalysed by glycerophosphoryl diester phosphodiesterase: CPI83_09165, CPI83_28040.
  sn-Glycerol 3-phosphate <=> Glycerone phosphate. sn-Glycerol 3-phosphate + NAD+ <=> Glycerone phosphate + NADH + H+ (R00842, EC 1.1.1.94). Catalysed by glycerol-3-phosphate dehydrogenase (NAD(P)+): CPI83_03670, CPI83_17480.
  1-Acyl-sn-glycerol 3-phosphate => Phosphatidate. Phosphatidate + CoA <=> 1-Acyl-sn-glycerol 3-phosphate + Acyl-CoA (R02241, EC 2.3.1.51). Catalysed by 1-acyl-sn-glycerol-3-phosphate acyltransferase: CPI83_12370, CPI83_22185.
  sn-Glycerol 3-phosphate <=> Glycerone phosphate. sn-Glycerol 3-phosphate + NADP+ <=> Glycerone phosphate + NADPH + H+ (R00844, EC 1.1.1.94). Catalysed by glycerol-3-phosphate dehydrogenase (NAD(P)+): CPI83_03670, CPI83_17480.
  sn-Glycerol 3-phosphate <=> Glycerone phosphate. sn-Glycerol 3-phosphate + FAD <=> Glycerone phosphate + FADH2 (R00848, EC 1.1.5.3). Catalysed by glycerol-3-phosphate dehydrogenase: CPI83_07250, CPI83_16160, CPI83_18875.
  sn-Glycerol 3-phosphate => 1-Acyl-sn-glycerol 3-phosphate. sn-Glycerol 3-phosphate + Acyl-CoA <=> 1-Acyl-sn-glycerol 3-phosphate + CoA (R00851, EC 2.3.1.15). Catalysed by glycerol-3-phosphate O-acyltransferase: CPI83_21040.
  Phosphatidylethanolamine => Ethanolamine phosphate + 1,2-Diacyl-sn-glycerol. Phosphatidylethanolamine + H2O <=> 1,2-Diacyl-sn-glycerol + Ethanolamine phosphate (R02052, EC 3.1.4.3). Catalysed by phospholipase C: CPI83_01725.
  Ethanolamine <=> Acetaldehyde. Ethanolamine <=> Acetaldehyde + Ammonia (R00749, EC 4.3.1.7). Catalysed by ethanolamine ammonia-lyase large subunit: CPI83_20110; ethanolamine ammonia-lyase small subunit: CPI83_20105.
  sn-Glycero-3-phosphoethanolamine => Ethanolamine + sn-Glycerol 3-phosphate. sn-Glycero-3-phosphoethanolamine + H2O <=> Ethanolamine + sn-Glycerol 3-phosphate (R01470, EC 3.1.4.46). Catalysed by glycerophosphoryl diester phosphodiesterase: CPI83_09165, CPI83_28040.
  CDP-diacylglycerol => Phosphatidylglycerophosphate. CDP-diacylglycerol + sn-Glycerol 3-phosphate <=> CMP + Phosphatidylglycerophosphate (R01801, EC 2.7.8.5). Catalysed by CDP-diacylglycerol---glycerol-3-phosphate 3-phosphatidyltransferase: pgsA (CPI83_16210).
  Phosphatidylglycerol => 1,2-Diacyl-sn-glycerol + 1,2-Diacyl-sn-glycerol. Phosphatidylglycerol + H2O <=> 1,2-Diacyl-sn-glycerol + sn-Glycerol 3-phosphate (R02027, EC 3.1.4.3). Catalysed by phospholipase C: CPI83_01725.
  CDP-diacylglycerol + Phosphatidylglycerol => Cardiolipin. Phosphatidylglycerol + CDP-diacylglycerol <=> Cardiolipin + CMP (R02030, EC 2.7.8.41). Catalysed by cardiolipin synthase (CMP-forming): CPI83_13905.

## Modules complete in this genome
  Phosphatidylethanolamine (PE) biosynthesis, PA => PS => PE (M00093)
